One subsystem of BiGG (Jingyi-Cai/OptME), a genome-scale metabolic model of an organism or community that the file does not name: 6 reactions.
The model file names no subsystems; reactions are grouped by the subsystem or pathway that their identifiers have in BiGG, VMH, KEGG or MetaCyc, so a group may be only a fragment of its pathway.

1. SPDC, EC 4.1.1.79
   3-Sulfopyruvate + H+ → 2-sulfoacetaldehyde + CO2  (cytosol)

2. SMTZS
   2-sulfoacetaldehyde + L-Cysteine → 2-(sulfomethyl)thiazolidine-4-carboxylic acid + H2O  (cytosol)

3. SECS
   2-(sulfomethyl)thiazolidine-4-carboxylic acid + H+ + NADH → NAD+ + Sulfoethylcysteine  (cytosol)

4. COMS
   H2O + Sulfoethylcysteine → Coenzyme m + Ammonium + Pyruvate  (cytosol)

5. PSLS
   H+ + Phosphoenolpyruvate + Sulfite → L-sulfolactyl phosphate  (cytosol)

6. PSLP
   H2O + L-sulfolactyl phosphate → Phosphate + Sl L c  (cytosol)

Subsystem: Coenzyme M Biosynthesis